Inositol phosphate metabolism in an organism or community that the file does not name
Subsystem of SRR9220424.asm1 (Gibbons-Lab/2021_microbiome_course_data), a genome-scale metabolic model of an organism or community that the file does not name. It holds 3 reactions and 2 genes.
The model file names no subsystems; reactions are grouped by the subsystem or pathway that their identifiers have in BiGG, VMH, KEGG or MetaCyc, so a group may be only a fragment of its pathway.

1. Myo Inositol 1 phosphate synthase (MI1PS), EC 5.5.1.4
   D-Glucose 6-phosphate → 1D-myo-Inositol 1-phosphate  (cytosol)
   Genes: k79_490_4
   MetaNetX MNXR101571

2. 1D-myo-inositol-3-phosphate lyase (isomerizing) (MI3PS), EC 5.5.1.4
   D-Glucose 6-phosphate ⇌ 1D-myo-Inositol 3-phosphate  (cytosol)
   Rhea 10716, 10717; KEGG R07324; MetaNetX MNXR101575

3. 1D-myo-Inositol 3-phosphate phosphohydrolase (MI3PP), EC 3.1.3.25
   H2O + 1D-myo-Inositol 3-phosphate → Myo-Inositol + Phosphate  (cytosol)
   Genes: k79_274_5
   Rhea 30739, 30740; KEGG R01187; MetaNetX MNXR101574

Genes: k79_490_4, k79_274_5